Cardiolipin Biosynthesis CL(20:4(5Z,8Z,11Z,14Z)/18:1(9Z)/18:1(9Z)/20:2(11Z,14Z)) (SMP0240940)

Organism: Homo sapiens
Category: Metabolite Pathway / Metabolic

Summary:
Cardiolipin (CL) is an important component of the inner mitochondrial membrane where it constitutes about 20% of the total lipid composition. It is essential for the optimal function of numerous enzymes that are involved in mitochondrial energy metabolism (Wikipedia). Cardiolipin biosynthesis occurs mainly in the mitochondria, but there also exists an alternative synthesis route for CDP-diacylglycerol that takes place in the endoplasmic reticulum. This second route may supplement this pathway. All membrane-localized enzymes are coloured dark green in the image. First, dihydroxyacetone phosphate (or glycerone phosphate) from glycolysis is used by the cytosolic enzyme glycerol-3-phosphate dehydrogenase [NAD(+)] to synthesize sn-glycerol 3-phosphate. Second, the mitochondrial outer membrane enzyme glycerol-3-phosphate acyltransferase esterifies an acyl-group to the sn-1 position of sn-glycerol 3-phosphate to form 1-acyl-sn-glycerol 3-phosphate (lysophosphatidic acid or LPA). Third, the enzyme 1-acyl-sn-glycerol-3-phosphate acyltransferase converts LPA into phosphatidic acid (PA or 1,2-diacyl-sn-glycerol 3-phosphate) by esterifying an acyl-group to the sn-2 position of the glycerol backbone. PA is then transferred to the inner mitochondrial membrane to continue cardiolipin synthesis. Fourth, magnesium-dependent phosphatidate cytidylyltransferase catalyzes the conversion of PA into CDP-diacylglycerol. Fifth, CDP-diacylglycerol--glycerol-3-phosphate 3-phosphatidyltransferase synthesizes phosphatidylglycerophosphate (PGP). Sixth, phosphatidylglycerophosphatase and protein-tyrosine phosphatase dephosphorylates PGP to form phosphatidylglycerol (PG). Last, cardiolipin synthase catalyzes the synthesis of cardiolipin by transferring a phosphatidyl group from a second CDP-diacylglycerol to PG. It requires a divalent metal cation cofactor.

Reactions among these elements:
1. Dihydroxyacetone phosphate + NADH => Glycerol 3-phosphate + NAD; enzyme: Glycerol-3-phosphate dehydrogenase [NAD(+)], cytoplasmic (GPD1)
2. Arachidonyl-CoA + Glycerol 3-phosphate => Coenzyme A + LysoPA(20:4(5Z,8Z,11Z,14Z)/0:0); enzyme: Glycerol-3-phosphate acyltransferase (GPAM)
3. LysoPA(20:4(5Z,8Z,11Z,14Z)/0:0) + Oleoyl-CoA => PA(20:4(5Z,8Z,11Z,14Z)/18:1(9Z)) + Coenzyme A; enzyme: 1-Acyl-sn-glycerol-3-phosphate acyltransferase epsilon (AGPAT5)
4. Cytidine triphosphate + PA(20:4(5Z,8Z,11Z,14Z)/18:1(9Z)) => Pyrophosphate + CDP-DG(20:4(5Z,8Z,11Z,14Z)/18:1(9Z)); enzyme: Phosphatidate cytidylyltransferase 2 (CDS2)
5. CDP-DG(20:4(5Z,8Z,11Z,14Z)/18:1(9Z)) + Glycerol 3-phosphate => PGP(20:4(5Z,8Z,11Z,14Z)/18:1(9Z)) + Cytidine monophosphate; enzyme: CDP-diacylglycerol--glycerol-3-phosphate 3-phosphatidyltransferase, mitochondrial (PGS1)

Proteins:
Glycerol-3-phosphate dehydrogenase [NAD(+)], cytoplasmic (GPD1, P21695); 1-Acyl-sn-glycerol-3-phosphate acyltransferase epsilon (AGPAT5, Q9NUQ2); Phosphatidate cytidylyltransferase 2 (CDS2, O95674); CDP-diacylglycerol--glycerol-3-phosphate 3-phosphatidyltransferase, mitochondrial (PGS1, Q32NB8); Phosphatidylglycerophosphatase and protein-tyrosine phosphatase 1 (PTPMT1, Q8WUK0); Cardiolipin synthase (CRLS1, Q9UJA2); Glycerol-3-phosphate acyltransferase

Genes in the diagram:
GPAM

Metabolites:
Arachidonyl-CoA; CDP-DG(20:4(5Z,8Z,11Z,14Z)/18:1(9Z)); Coenzyme A; Cytidine monophosphate; Cytidine triphosphate; Dihydroxyacetone phosphate; Glycerol 3-phosphate; Hydrogen Ion; LysoPA(20:4(5Z,8Z,11Z,14Z)/0:0); NAD; NADH; Oleoyl-CoA; PA(20:4(5Z,8Z,11Z,14Z)/18:1(9Z)); PG(16:0/16:0); PGP(20:4(5Z,8Z,11Z,14Z)/18:1(9Z)); Phosphate; Pyrophosphate; Water

References:
PMID 16678169, PMID 21173190, PMID 22409430, PMID 16460752, PMID 24549054, PMID 7772607, PMID 14702039, PMID 17974005